AGORA2 Salmonella enterica subsp enterica serovar Dublin str SL1438: Glycine, serine, alanine, and threonine metabolism
Organism: Salmonella enterica subsp enterica serovar Dublin str SL1438
21 reactions and 38 genes.

1. Aminoacetone:Oxygen Oxidoreductase (Deaminating) (Flavin-Containing), EC 1.4.3.21, 1.4.3.4, 1.4.3.6
   ammonioacetone + Water + O2 => Hydrogen peroxide + methylglyoxal + Ammonium  (cytosol)
   Genes: WP_001094307.1

2. aspartate kinase, irreversible
   L-aspartate + ATP => 4-Phospho-L-aspartate + ADP  (cytosol)
   Genes: 687915.3.1019.peg or 687915.3.462.peg or 687915.3.58.peg

3. aspartate-semialdehyde dehydrogenase, EC 1.2.1.11
   L-Aspartate 4-semialdehyde + Nicotinamide adenine dinucleotide phosphate + hydrogenphosphate <=> 4-Phospho-L-aspartate + proton + Nicotinamide adenine dinucleotide phosphate - reduced  (cytosol)
   Genes: 687915.3.4466_2.peg

4. choline dehydrogenase, EC 1.1.1.-, 1.1.1.1
   Choline + Nicotinamide adenine dinucleotide => betaine aldehyde + proton + Nicotinamide adenine dinucleotide - reduced  (cytosol)
   Genes: SEEDSL_RS34005 or WP_000645184.1 or SEEDSL_RS26530 or WP_000152558.1 or SEEDSL_RS38745

5. homoserine dehydrogenase (NADH), EC 1.1.1.3
   L-homoserine + Nicotinamide adenine dinucleotide <=> L-Aspartate 4-semialdehyde + proton + Nicotinamide adenine dinucleotide - reduced  (cytosol)
   Genes: 687915.3.1019_1.peg or 687915.3.58_1.peg

6. homoserine dehydrogenase (NADPH), EC 1.1.1.3
   L-homoserine + Nicotinamide adenine dinucleotide phosphate <=> L-Aspartate 4-semialdehyde + proton + Nicotinamide adenine dinucleotide phosphate - reduced  (cytosol)
   Genes: 687915.3.1019.peg or 687915.3.58.peg

7. homoserine kinase, EC 2.7.1.39
   ATP + L-homoserine => ADP + proton + O-phosphonato-L-homoserine(2-)  (cytosol)
   Genes: 687915.3.57_6.peg

8. Threonine Synthase, EC 4.2.3.1
   Water + O-phosphonato-L-homoserine(2-) => hydrogenphosphate + L-threonine  (cytosol)
   Genes: 687915.3.56.peg

9. Threonine aldolase
   L-threonine => Acetaldehyde + Glycine  (cytosol)
   Genes: 687915.3.527.peg

10. glycine-cleavage complex, EC 1.4.4.2
   Glycine + proton + Lipoylprotein => S-Aminomethyldihydrolipoylprotein + Carbon dioxide  (cytosol)
   Genes: SEEDSL_RS41585 or WP_001266937.1

11. glycine cleavage complex, EC 2.1.2.10
   S-Aminomethyldihydrolipoylprotein + 5,6,7,8-Tetrahydrofolate => Dihydrolipolprotein + 5,10-Methylenetetrahydrofolate + Ammonium  (cytosol)
   Genes: (SEEDSL_RS41580 and SEEDSL_RS41575) or (SEEDSL_RS29965 or WP_001028590.1)

12. glycine-cleavage complex, EC 1.8.1.4
   Dihydrolipolprotein + Nicotinamide adenine dinucleotide => proton + Lipoylprotein + Nicotinamide adenine dinucleotide - reduced  (cytosol)
   Genes: (SEEDSL_RS41585 and SEEDSL_RS41580) or (unknown gene and SEEDSL_RS41580 and unknown gene) or WP_000972969.1

13. Glycine Hydroxymethyltransferase, Reversible, EC 2.1.2.1
   L-serine + 5,6,7,8-Tetrahydrofolate <=> Glycine + Water + 5,10-Methylenetetrahydrofolate  (cytosol)
   Genes: 687915.3.1013.peg or 687915.3.902.peg

14. glycine C-acetyltransferase, EC 2.3.1.29
   Acetyl-CoA + Glycine <=> L-2-amino-3-oxobutanoic acid + Coenzyme A  (cytosol)
   Genes: 687915.3.2511_4.peg

15. L-threonine dehydrogenase, EC 1.1.1.103
   Nicotinamide adenine dinucleotide + L-threonine => L-2-amino-3-oxobutanoic acid + proton + Nicotinamide adenine dinucleotide - reduced  (cytosol)
   Genes: 687915.3.2512.peg

16. L-Threonine Deaminase, EC 4.3.1.19
   L-threonine => 2-Oxobutanoate + Ammonium  (cytosol)
   Genes: 687915.3.1383_2.peg or 687915.3.1825_3.peg

17. O-carbamoyl-L-serine ammonia-lyase (decarboxylating; pyruvate-forming)
   Water + proton + O-Carbamoyl-L-serine <=> Carbon dioxide + 2 Ammonium + Pyruvate  (cytosol)
   Genes: WP_000626384.1 or WP_000624273.1 or WP_001675764.1

18. 3-Phospho-D-glycerateNAD+ 2-oxidoreductase, EC 1.1.1.95
   3-Phospho-D-glycerate + Nicotinamide adenine dinucleotide <=> 3-phosphonatooxypyruvate(3-) + proton + Nicotinamide adenine dinucleotide - reduced  (cytosol)
   Genes: 687915.3.3499.peg

19. Phosphoserine Transaminase, EC 2.6.1.52
   3-phosphonatooxypyruvate(3-) + L-glutamate => 2-Oxoglutarate + O-Phospho-L-serine  (cytosol)
   Genes: 687915.3.488_2.peg

20. Phosphoserine Phosphatase (L-Serine), EC 3.1.3.3
   Water + O-Phospho-L-serine => hydrogenphosphate + L-serine  (cytosol)
   Genes: 687915.3.4062_4.peg or 687915.3.81_4.peg or 687915.3.82_4.peg

21. d_Serine deaminase, EC 4.3.1.18
   D-serine => Ammonium + Pyruvate  (cytosol)
   Genes: WP_000427995.1 or SEEDSL_RS37970

Genes: WP_001094307.1, 687915.3.4466_2.peg, 687915.3.1019.peg, 687915.3.462.peg, 687915.3.58.peg, SEEDSL_RS34005, WP_000645184.1, SEEDSL_RS26530, WP_000152558.1, SEEDSL_RS38745, SEEDSL_RS41585, WP_001266937.1, SEEDSL_RS41580, SEEDSL_RS41575, SEEDSL_RS29965, WP_001028590.1, WP_000972969.1, 687915.3.1013.peg, 687915.3.902.peg, 687915.3.2511_4.peg, 687915.3.1019_1.peg, 687915.3.58_1.peg, 687915.3.57_6.peg, WP_000626384.1, WP_000624273.1, WP_001675764.1, 687915.3.3499.peg, 687915.3.488_2.peg, 687915.3.4062_4.peg, 687915.3.81_4.peg, 687915.3.82_4.peg, WP_000427995.1, SEEDSL_RS37970, 687915.3.527.peg, 687915.3.2512.peg, 687915.3.1383_2.peg, 687915.3.1825_3.peg, 687915.3.56.peg